Exchange and demand reactions in Gardnerella vaginalis
Subsystem of 2702.167 (emmamglass/bacterialvaginosis_interactions), a genome-scale metabolic model of Gardnerella vaginalis. It holds 117 reactions.

Boundary reactions, extracellular, both ways: Supraene; Farnesylfarnesylgeraniol; Ca2+; Cl-; Catechol; 5-Methyltetrahydrofolate; K+; TPP; Quinolinate; L-alanine-D-glutamate-meso-2,6-diaminoheptanedioate-D-alanine; Selenite; UDP-N-acetylglucosamine; L-ala-L-gln; L-ala-L-his; fructoselysine; Na+; 3-Methyl-2-oxobutanoate; Dethiobiotin; L-Prolinylglycine; Farnesyldiphosphate; Mg; Malonyl-CoA; Sphinganine 1-phosphate; Ala-Ala; tetracosanoate; FADH2; L-met-L-ala; Tetrathionate; fe3; Acetyl-ACP; dAMP; Trithionate; Celloheptaose; Tetradecenoyl-CoA; 3MOP; L-Malate; Selenocysteine; hexadecanoyl-acp; Citrate; L-ala-L-leu; Co3+; Oxaloacetate; Mn2+; Selenate; H+; methymenaquinol 7; H2O; Ubiquinol-8; Sulfite; L-Alanine; L-Arginine; L-Asparagine; L-Aspartate; L-Cysteine; L-Glutamine; L-Glutamate; Glycine; L-Histidine; L-Isoleucine; L-Leucine; L-Lysine; L-Methionine; L-Phenylalanine; L-Proline; L-Serine; L-Threonine; L-Tryptophan; L-Tyrosine; L-Valine; D-Glucose; Co2+; Fe2+; N2; 4MOP; Cellotetraose; Putrescine; Succinate; PACT; Niacin; LL-2,6-Diaminopimelate; Citrulline; Prephenate; 4-Hydroxybutanoate; 2-Hydroxybutyrate; 5-10-Methylenetetrahydrofolate; Galactose; Dephospho-CoA; Sarcosine; Nitrite; Dihydropteroate; N-Acetyl-D-glucosamine1-phosphate; N-Acetylputrescine; NH3; Phosphopantetheine; Pantoate; FAD; 2-Dehydropantoate; octanoate; O2; Sulfate; 6-hydroxymethyl dihydropterin; Ubiquinone-8.

Boundary reactions, cytosol, leaves the system: Biomass.

Boundary reactions, extracellular, leaves the system: Cytochrome c3+; 2-Oxoglutarate; Phosphate; Fumarate; 1,3-Bisphospho-D-glycerate; Uracil; Cysteamine; Formate; UMP; UTP; Dihydroneopterin; UDP-galactose; 6-Phospho-D-gluconate; 2-Phospho-D-glycerate.